Aminosugar metabolism in Bifidobacterium longum subsp. infantis
Subsystem of Bifidobacterium longum infantis ATCC 15697 (SysBioengLab/iLR578), a genome-scale metabolic model of Bifidobacterium longum subsp. infantis. It holds 16 reactions and 13 genes.

- N-acetyl-D-galactosamine + ATP → N-Acetyl-D-galactosamine 6-phosphate + ADP + H+ in the cytosol. N-acetylgalactosamine kinase (6-phosphate) (EC 2.7.1.157), no gene assigned.
- N-Acetyl-D-galactosamine 6-phosphate + H2O → acetate + D-galactosamine-6-phosphate in the cytosol. N-acetylgalactosamine-6-phosphate amidohydrolase (EC 3.5.1.25), no gene assigned.
- D-galactosamine-6-phosphate + H2O → Ammonium + D-Tagatose 6-phosphate in the cytosol. Galactosamine-6-phosphate deaminase, no gene assigned.
- N-acetylneuraminate → N-acetyl-D-mannosamine + pyruvate in the cytosol. N-Acetylneuraminate lyase (EC 4.1.3.3), no gene assigned.
- N-acetyl-D-glucosamine ⇌ N-acetyl-D-mannosamine in the cytosol. N-Acetylglucosamine 2-Epimerase (EC 5.1.3.8), encoded by Blon_0875.
- N-acetyl-D-mannosamine + ATP → N-acetyl-D-mannosamine 6-phosphate(2-) + ADP + H+ in the cytosol. N-Acetyl-D-Mannosamine Kinase (EC 2.7.1.60), no gene assigned.
- N-acetyl-D-mannosamine 6-phosphate(2-) ⇌ N-acetyl-D-glucosamine 6-phosphate(2-) in the cytosol. N-acetylmannosamine 6-phosphate epimerase (EC 5.1.3.9), encoded by Blon_2402 or Blon_0645.
- N-acetyl-D-glucosamine 6-phosphate(2-) + H2O → acetate + D-Glucosamine 6-phosphate in the cytosol. N-Acetylglucosamine-6-Phosphate Deacetylase (EC 3.5.1.25), encoded by Blon_0882.
- D-Glucosamine 6-phosphate + H2O → D-Fructose 6-phosphate + Ammonium in the cytosol. Glucosamine-6-Phosphate Deaminase (EC 3.5.99.6), encoded by Blon_0881.
- D-Fructose 6-phosphate + L-glutamine → D-Glucosamine 6-phosphate + L-glutamate(1-) in the cytosol. Glutamine-Fructose-6-Phosphate Transaminase (EC 2.6.1.16), encoded by Blon_2018.
- N,N-diacetylchitobiose + H2O ⇌ 2 N-acetyl-D-glucosamine in the cytosol. Hexosaminidase (EC 3.2.1.52), encoded by Blon_1843.
- N-acetyl-D-glucosamine + ATP → N-acetyl-D-glucosamine 6-phosphate(2-) + ADP + H+ in the cytosol. N-Acetylglucosamine Kinase (EC 2.7.1.59), no gene assigned.
- N-Acetyl-D-glucosamine 1-phosphate + H+ + UTP → Diphosphate + UDP-N-acetyl-alpha-D-glucosamine(2-) in the cytosol. UDP-N-Acetylglucosamine Diphosphorylase (EC 2.7.7.23), encoded by Blon_1727.
- UDP-N-acetyl-alpha-D-glucosamine(2-) ⇌ UDP-N-acetyl-D-galactosamine(2-) in the cytosol. UDP-N-Acetylglucosamine 4-Epimerase (EC 5.1.3.7), encoded by Blon_2171 or Blon_0538 or Blon_0626.
- Phosphoenolpyruvate + UDP-N-acetyl-alpha-D-glucosamine(2-) ⇌ phosphate + UDP-N-acetyl-3-O-(1-carboxyvinyl)-D-glucosamine in the cytosol. UDP-N-acetylglucosamine 1-carboxyvinyltransferase (EC 2.5.1.7), encoded by Blon_2321.
- UDP-D-galactose(2-) → UDP-D-galacto-1,4-furanose in the cytosol. UDPgalactopyranose mutase (EC 5.4.99.9), encoded by Blon_2376.

Genes: Blon_0875, Blon_0882, Blon_1843, Blon_2402, Blon_0645, Blon_0881, Blon_2018, Blon_2171, Blon_0538, Blon_0626, Blon_2321, Blon_1727, Blon_2376